A KEGG organism pathway
Organism: Anaeromyxobacter dehalogenans 2CP-C (Prokaryotes > Bacteria > Myxococcota > Anaeromyxobacter) (part 1 of 7)
The steps and any description are KEGG's general ones. This genome's genes are matched to them by orthology.

Reaction sequence 1:
Step 1: Acetyl-[acyl-carrier protein] + Malonyl-[acyl-carrier protein] <=> Acetoacetyl-[acp]. Acetyl-[acyl-carrier protein] + Malonyl-[acyl-carrier protein] <=> Acetoacetyl-[acp] + CO2 + Acyl-carrier protein (R04355, EC 2.3.1.179). Catalysed by 3-oxoacyl-[acyl-carrier-protein] synthase II: Adeh_2746.
Step 2: Acetoacetyl-[acp] <=> (3R)-3-Hydroxybutanoyl-[acyl-carrier protein]. (3R)-3-Hydroxybutanoyl-[acyl-carrier protein] + NADP+ <=> Acetoacetyl-[acp] + NADPH + H+ (R04533, EC 1.1.1.100). Catalysed by 3-oxoacyl-[acyl-carrier protein] reductase: Adeh_1217, Adeh_1964, Adeh_2748, Adeh_3141, Adeh_3160.
Step 3: (3R)-3-Hydroxybutanoyl-[acyl-carrier protein] <=> But-2-enoyl-[acyl-carrier protein]. (3R)-3-Hydroxybutanoyl-[acyl-carrier protein] <=> But-2-enoyl-[acyl-carrier protein] + H2O (R04428, EC 4.2.1.59). Catalysed by 3-hydroxyacyl-[acyl-carrier-protein] dehydratase: Adeh_1084.
Step 4: But-2-enoyl-[acyl-carrier protein] <=> Butyryl-[acp]. Butyryl-[acp] + NAD+ <=> But-2-enoyl-[acyl-carrier protein] + NADH + H+ (R04429, EC 1.3.1.9). Catalysed by enoyl-[acyl-carrier protein] reductase I: Adeh_3480. Alternatively: Butyryl-[acp] + NADP+ <=> But-2-enoyl-[acyl-carrier protein] + NADPH + H+ (R04430, EC 1.3.1.10). Catalysed by enoyl-[acyl-carrier protein] reductase I: Adeh_3480.
Step 5: Butyryl-[acp] + Malonyl-[acyl-carrier protein] <=> 3-Oxohexanoyl-[acp]. Butyryl-[acp] + Malonyl-[acyl-carrier protein] <=> 3-Oxohexanoyl-[acp] + CO2 + Acyl-carrier protein (R04952, EC 2.3.1.179). Catalysed by 3-oxoacyl-[acyl-carrier-protein] synthase II: Adeh_2746.
Step 6: 3-Oxohexanoyl-[acp] <=> (3R)-3-Hydroxyhexanoyl-[acyl-carrier protein]. (3R)-3-Hydroxyhexanoyl-[acyl-carrier protein] + NADP+ <=> 3-Oxohexanoyl-[acp] + NADPH + H+ (R04953, EC 1.1.1.100). Catalysed by 3-oxoacyl-[acyl-carrier protein] reductase: Adeh_1217, Adeh_1964, Adeh_2748, Adeh_3141, Adeh_3160.
Step 7: (3R)-3-Hydroxyhexanoyl-[acyl-carrier protein] <=> trans-Hex-2-enoyl-[acp]. (3R)-3-Hydroxyhexanoyl-[acyl-carrier protein] <=> trans-Hex-2-enoyl-[acp] + H2O (R04954, EC 4.2.1.59). Catalysed by 3-hydroxyacyl-[acyl-carrier-protein] dehydratase: Adeh_1084.
Step 8: trans-Hex-2-enoyl-[acp] <=> Hexanoyl-[acp]. Hexanoyl-[acp] + NAD+ <=> trans-Hex-2-enoyl-[acp] + NADH + H+ (R04955, EC 1.3.1.9). Catalysed by enoyl-[acyl-carrier protein] reductase I: Adeh_3480. Alternatively: Hexanoyl-[acp] + NADP+ <=> trans-Hex-2-enoyl-[acp] + NADPH + H+ (R04956, EC 1.3.1.10). Catalysed by enoyl-[acyl-carrier protein] reductase I: Adeh_3480.
Step 9: Hexanoyl-[acp] + Malonyl-[acyl-carrier protein] <=> 3-Oxooctanoyl-[acp]. Hexanoyl-[acp] + Malonyl-[acyl-carrier protein] <=> 3-Oxooctanoyl-[acp] + CO2 + Acyl-carrier protein (R04957, EC 2.3.1.179). Catalysed by 3-oxoacyl-[acyl-carrier-protein] synthase II: Adeh_2746.
Step 10: 3-Oxooctanoyl-[acp] <=> (3R)-3-Hydroxyoctanoyl-[acyl-carrier protein]. (3R)-3-Hydroxyoctanoyl-[acyl-carrier protein] + NADP+ <=> 3-Oxooctanoyl-[acp] + NADPH + H+ (R04536, EC 1.1.1.100). Catalysed by 3-oxoacyl-[acyl-carrier protein] reductase: Adeh_1217, Adeh_1964, Adeh_2748, Adeh_3141, Adeh_3160.
Step 11: (3R)-3-Hydroxyoctanoyl-[acyl-carrier protein] <=> trans-Oct-2-enoyl-[acp]. (3R)-3-Hydroxyoctanoyl-[acyl-carrier protein] <=> trans-Oct-2-enoyl-[acp] + H2O (R04537, EC 4.2.1.59). Catalysed by 3-hydroxyacyl-[acyl-carrier-protein] dehydratase: Adeh_1084.
Step 12: trans-Oct-2-enoyl-[acp] <=> Octanoyl-[acp]. Octanoyl-[acp] + NAD+ <=> trans-Oct-2-enoyl-[acp] + NADH + H+ (R04958, EC 1.3.1.9). Catalysed by enoyl-[acyl-carrier protein] reductase I: Adeh_3480. Alternatively: Octanoyl-[acp] + NADP+ <=> trans-Oct-2-enoyl-[acp] + NADPH + H+ (R04959, EC 1.3.1.10). Catalysed by enoyl-[acyl-carrier protein] reductase I: Adeh_3480.
Step 13: Octanoyl-[acp] + Malonyl-[acyl-carrier protein] <=> 3-Oxodecanoyl-[acp]. Octanoyl-[acp] + Malonyl-[acyl-carrier protein] <=> 3-Oxodecanoyl-[acp] + CO2 + Acyl-carrier protein (R04960, EC 2.3.1.179). Catalysed by 3-oxoacyl-[acyl-carrier-protein] synthase II: Adeh_2746.
Step 14: 3-Oxodecanoyl-[acp] <=> (3R)-3-Hydroxydecanoyl-[acyl-carrier protein]. (3R)-3-Hydroxydecanoyl-[acyl-carrier protein] + NADP+ <=> 3-Oxodecanoyl-[acp] + NADPH (R04534, EC 1.1.1.100). Catalysed by 3-oxoacyl-[acyl-carrier protein] reductase: Adeh_1217, Adeh_1964, Adeh_2748, Adeh_3141, Adeh_3160.
Step 15: (3R)-3-Hydroxydecanoyl-[acyl-carrier protein] <=> trans-Dec-2-enoyl-[acp]. (3R)-3-Hydroxydecanoyl-[acyl-carrier protein] <=> trans-Dec-2-enoyl-[acp] + H2O (R04535, EC 4.2.1.59). Catalysed by 3-hydroxyacyl-[acyl-carrier-protein] dehydratase: Adeh_1084.
Step 16: trans-Dec-2-enoyl-[acp] <=> Decanoyl-[acp]. Decanoyl-[acp] + NAD+ <=> trans-Dec-2-enoyl-[acp] + NADH + H+ (R04961, EC 1.3.1.9). Catalysed by enoyl-[acyl-carrier protein] reductase I: Adeh_3480. Alternatively: Decanoyl-[acp] + NADP+ <=> trans-Dec-2-enoyl-[acp] + NADPH + H+ (R04962, EC 1.3.1.10). Catalysed by enoyl-[acyl-carrier protein] reductase I: Adeh_3480.
Step 17: Decanoyl-[acp] + Malonyl-[acyl-carrier protein] <=> 3-Oxododecanoyl-[acp]. Decanoyl-[acp] + Malonyl-[acyl-carrier protein] <=> 3-Oxododecanoyl-[acp] + CO2 + Acyl-carrier protein (R04963, EC 2.3.1.179). Catalysed by 3-oxoacyl-[acyl-carrier-protein] synthase II: Adeh_2746.
Step 18: 3-Oxododecanoyl-[acp] <=> (3R)-3-Hydroxydodecanoyl-[acyl-carrier protein]. (3R)-3-Hydroxydodecanoyl-[acyl-carrier protein] + NADP+ <=> 3-Oxododecanoyl-[acp] + NADPH + H+ (R04964, EC 1.1.1.100). Catalysed by 3-oxoacyl-[acyl-carrier protein] reductase: Adeh_1217, Adeh_1964, Adeh_2748, Adeh_3141, Adeh_3160.
Step 19: (3R)-3-Hydroxydodecanoyl-[acyl-carrier protein] <=> trans-Dodec-2-enoyl-[acp]. (3R)-3-Hydroxydodecanoyl-[acyl-carrier protein] <=> trans-Dodec-2-enoyl-[acp] + H2O (R04965, EC 4.2.1.59). Catalysed by 3-hydroxyacyl-[acyl-carrier-protein] dehydratase: Adeh_1084.
Step 20: trans-Dodec-2-enoyl-[acp] <=> Dodecanoyl-[acyl-carrier protein]. Dodecanoyl-[acyl-carrier protein] + NAD+ <=> trans-Dodec-2-enoyl-[acp] + NADH + H+ (R04724, EC 1.3.1.9). Catalysed by enoyl-[acyl-carrier protein] reductase I: Adeh_3480. Alternatively: Dodecanoyl-[acyl-carrier protein] + NADP+ <=> trans-Dodec-2-enoyl-[acp] + NADPH + H+ (R04725, EC 1.3.1.10). Catalysed by enoyl-[acyl-carrier protein] reductase I: Adeh_3480.
Step 21: Dodecanoyl-[acyl-carrier protein] + Malonyl-[acyl-carrier protein] <=> 3-Oxotetradecanoyl-[acp]. Dodecanoyl-[acyl-carrier protein] + Malonyl-[acyl-carrier protein] <=> 3-Oxotetradecanoyl-[acp] + CO2 + Acyl-carrier protein (R04726, EC 2.3.1.179). Catalysed by 3-oxoacyl-[acyl-carrier-protein] synthase II: Adeh_2746.
Step 22: 3-Oxotetradecanoyl-[acp] <=> (3R)-3-Hydroxytetradecanoyl-[acyl-carrier protein]. (3R)-3-Hydroxytetradecanoyl-[acyl-carrier protein] + NADP+ <=> 3-Oxotetradecanoyl-[acp] + NADPH + H+ (R04566, EC 1.1.1.100). Catalysed by 3-oxoacyl-[acyl-carrier protein] reductase: Adeh_1217, Adeh_1964, Adeh_2748, Adeh_3141, Adeh_3160.
Step 23: (3R)-3-Hydroxytetradecanoyl-[acyl-carrier protein] <=> trans-Tetradec-2-enoyl-[acp]. (3R)-3-Hydroxytetradecanoyl-[acyl-carrier protein] <=> trans-Tetradec-2-enoyl-[acp] + H2O (R04568, EC 4.2.1.59). Catalysed by 3-hydroxyacyl-[acyl-carrier-protein] dehydratase: Adeh_1084.
Step 24: trans-Tetradec-2-enoyl-[acp] <=> Tetradecanoyl-[acp]. Tetradecanoyl-[acp] + NAD+ <=> trans-Tetradec-2-enoyl-[acp] + NADH + H+ (R04966, EC 1.3.1.9). Catalysed by enoyl-[acyl-carrier protein] reductase I: Adeh_3480. Alternatively: Tetradecanoyl-[acp] + NADP+ <=> trans-Tetradec-2-enoyl-[acp] + NADPH + H+ (R04967, EC 1.3.1.10). Catalysed by enoyl-[acyl-carrier protein] reductase I: Adeh_3480.
Step 25: Tetradecanoyl-[acp] + Malonyl-[acyl-carrier protein] <=> 3-Oxohexadecanoyl-[acp]. Tetradecanoyl-[acp] + Malonyl-[acyl-carrier protein] <=> 3-Oxohexadecanoyl-[acp] + CO2 + Acyl-carrier protein (R04968, EC 2.3.1.179). Catalysed by 3-oxoacyl-[acyl-carrier-protein] synthase II: Adeh_2746.
Step 26: 3-Oxohexadecanoyl-[acp] <=> (3R)-3-Hydroxypalmitoyl-[acyl-carrier protein]. (3R)-3-Hydroxypalmitoyl-[acyl-carrier protein] + NADP+ <=> 3-Oxohexadecanoyl-[acp] + NADPH + H+ (R04543, EC 1.1.1.100). Catalysed by 3-oxoacyl-[acyl-carrier protein] reductase: Adeh_1217, Adeh_1964, Adeh_2748, Adeh_3141, Adeh_3160.
Step 27: (3R)-3-Hydroxypalmitoyl-[acyl-carrier protein] <=> trans-Hexadec-2-enoyl-[acp]. (3R)-3-Hydroxypalmitoyl-[acyl-carrier protein] <=> trans-Hexadec-2-enoyl-[acp] + H2O (R04544, EC 4.2.1.59). Catalysed by 3-hydroxyacyl-[acyl-carrier-protein] dehydratase: Adeh_1084.
Step 28: trans-Hexadec-2-enoyl-[acp] <=> Hexadecanoyl-[acp]. Hexadecanoyl-[acp] + NAD+ <=> trans-Hexadec-2-enoyl-[acp] + NADH + H+ (R04969, EC 1.3.1.9). Catalysed by enoyl-[acyl-carrier protein] reductase I: Adeh_3480. Alternatively: Hexadecanoyl-[acp] + NADP+ <=> trans-Hexadec-2-enoyl-[acp] + NADPH + H+ (R04970, EC 1.3.1.10). Catalysed by enoyl-[acyl-carrier protein] reductase I: Adeh_3480.

Reaction sequence 2:
Step 1: Palmitoyl-CoA <=> trans-Hexadec-2-enoyl-CoA. Palmitoyl-CoA + FAD <=> trans-Hexadec-2-enoyl-CoA + FADH2 (R01279, EC 1.3.8.7). Catalysed by acyl-CoA dehydrogenase: Adeh_1132.
Step 2: trans-Hexadec-2-enoyl-CoA <=> (S)-3-Hydroxyhexadecanoyl-CoA. (S)-3-Hydroxyhexadecanoyl-CoA <=> trans-Hexadec-2-enoyl-CoA + H2O (R04738, EC 4.2.1.17). Catalysed by 3-hydroxyacyl-CoA dehydrogenase / enoyl-CoA hydratase / 3-hydroxybutyryl-CoA epimerase: Adeh_0408.
Step 3: (S)-3-Hydroxyhexadecanoyl-CoA <=> 3-Oxopalmitoyl-CoA. (S)-3-Hydroxyhexadecanoyl-CoA + NAD+ <=> 3-Oxopalmitoyl-CoA + NADH + H+ (R04737, EC 1.1.1.35). Catalysed by 3-hydroxyacyl-CoA dehydrogenase / enoyl-CoA hydratase / 3-hydroxybutyryl-CoA epimerase: Adeh_0408; 3-hydroxyacyl-CoA dehydrogenase: Adeh_0358.
Step 4: 3-Oxopalmitoyl-CoA <=> Tetradecanoyl-CoA + Acetyl-CoA. Tetradecanoyl-CoA + Acetyl-CoA <=> CoA + 3-Oxopalmitoyl-CoA (R03991, EC 2.3.1.16). Catalysed by acetyl-CoA acyltransferase: Adeh_0359, Adeh_0407.
Step 5: Tetradecanoyl-CoA <=> trans-Tetradec-2-enoyl-CoA. Tetradecanoyl-CoA + FAD <=> trans-Tetradec-2-enoyl-CoA + FADH2 (R03990, EC 1.3.8.7). Catalysed by acyl-CoA dehydrogenase: Adeh_1132.
Step 6: trans-Tetradec-2-enoyl-CoA <=> (S)-3-Hydroxytetradecanoyl-CoA. (S)-3-Hydroxytetradecanoyl-CoA <=> trans-Tetradec-2-enoyl-CoA + H2O (R04740, EC 4.2.1.17). Catalysed by 3-hydroxyacyl-CoA dehydrogenase / enoyl-CoA hydratase / 3-hydroxybutyryl-CoA epimerase: Adeh_0408.
Step 7: (S)-3-Hydroxytetradecanoyl-CoA <=> 3-Oxotetradecanoyl-CoA. (S)-3-Hydroxytetradecanoyl-CoA + NAD+ <=> 3-Oxotetradecanoyl-CoA + NADH (R04739, EC 1.1.1.35). Catalysed by 3-hydroxyacyl-CoA dehydrogenase / enoyl-CoA hydratase / 3-hydroxybutyryl-CoA epimerase: Adeh_0408; 3-hydroxyacyl-CoA dehydrogenase: Adeh_0358.
Step 8: 3-Oxotetradecanoyl-CoA <=> Lauroyl-CoA + Acetyl-CoA. Lauroyl-CoA + Acetyl-CoA <=> CoA + 3-Oxotetradecanoyl-CoA (R03858, EC 2.3.1.16). Catalysed by acetyl-CoA acyltransferase: Adeh_0359, Adeh_0407.
Step 9: Lauroyl-CoA <=> 2-trans-Dodecenoyl-CoA. Lauroyl-CoA + FAD <=> 2-trans-Dodecenoyl-CoA + FADH2 (R03857, EC 1.3.8.7). Catalysed by acyl-CoA dehydrogenase: Adeh_1132.
Step 10: 2-trans-Dodecenoyl-CoA <=> (S)-3-Hydroxydodecanoyl-CoA. (S)-3-Hydroxydodecanoyl-CoA <=> 2-trans-Dodecenoyl-CoA + H2O (R04170, EC 4.2.1.17). Catalysed by 3-hydroxyacyl-CoA dehydrogenase / enoyl-CoA hydratase / 3-hydroxybutyryl-CoA epimerase: Adeh_0408.
Step 11: (S)-3-Hydroxydodecanoyl-CoA <=> 3-Oxododecanoyl-CoA. (S)-3-Hydroxydodecanoyl-CoA + NAD+ <=> 3-Oxododecanoyl-CoA + NADH + H+ (R04741, EC 1.1.1.35). Catalysed by 3-hydroxyacyl-CoA dehydrogenase / enoyl-CoA hydratase / 3-hydroxybutyryl-CoA epimerase: Adeh_0408; 3-hydroxyacyl-CoA dehydrogenase: Adeh_0358.
Step 12: 3-Oxododecanoyl-CoA <=> Decanoyl-CoA + Acetyl-CoA. Decanoyl-CoA + Acetyl-CoA <=> CoA + 3-Oxododecanoyl-CoA (R04742, EC 2.3.1.16). Catalysed by acetyl-CoA acyltransferase: Adeh_0359, Adeh_0407.
Step 13: Decanoyl-CoA <=> trans-Dec-2-enoyl-CoA. Decanoyl-CoA + FAD <=> trans-Dec-2-enoyl-CoA + FADH2 (R04754, EC 1.3.8.7). Catalysed by acyl-CoA dehydrogenase: Adeh_1132.
Step 14: trans-Dec-2-enoyl-CoA <=> (S)-Hydroxydecanoyl-CoA. (S)-Hydroxydecanoyl-CoA <=> trans-Dec-2-enoyl-CoA + H2O (R04744, EC 4.2.1.17). Catalysed by 3-hydroxyacyl-CoA dehydrogenase / enoyl-CoA hydratase / 3-hydroxybutyryl-CoA epimerase: Adeh_0408.
Step 15: (S)-Hydroxydecanoyl-CoA <=> 3-Oxodecanoyl-CoA. (S)-Hydroxydecanoyl-CoA + NAD+ <=> 3-Oxodecanoyl-CoA + NADH + H+ (R04743, EC 1.1.1.35). Catalysed by 3-hydroxyacyl-CoA dehydrogenase: Adeh_0358.
Step 16: 3-Oxodecanoyl-CoA <=> Octanoyl-CoA + Acetyl-CoA. Octanoyl-CoA + Acetyl-CoA <=> CoA + 3-Oxodecanoyl-CoA (R03778, EC 2.3.1.16). Catalysed by acetyl-CoA acyltransferase: Adeh_0359, Adeh_0407.
Step 17: Octanoyl-CoA <=> trans-Oct-2-enoyl-CoA. Octanoyl-CoA + FAD <=> trans-Oct-2-enoyl-CoA + FADH2 (R03777, EC 1.3.8.7). Catalysed by acyl-CoA dehydrogenase: Adeh_1132.
Step 18: trans-Oct-2-enoyl-CoA <=> (S)-3-Hydroxyoctanoyl-CoA. (S)-3-Hydroxyoctanoyl-CoA <=> trans-Oct-2-enoyl-CoA + H2O (R04746, EC 4.2.1.17). Catalysed by 3-hydroxyacyl-CoA dehydrogenase / enoyl-CoA hydratase / 3-hydroxybutyryl-CoA epimerase: Adeh_0408.
Step 19: (S)-3-Hydroxyoctanoyl-CoA <=> 3-Oxooctanoyl-CoA. (S)-3-Hydroxyoctanoyl-CoA + NAD+ <=> 3-Oxooctanoyl-CoA + NADH + H+ (R04745, EC 1.1.1.35). Catalysed by 3-hydroxyacyl-CoA dehydrogenase / enoyl-CoA hydratase / 3-hydroxybutyryl-CoA epimerase: Adeh_0408; 3-hydroxyacyl-CoA dehydrogenase: Adeh_0358.
Step 20: 3-Oxooctanoyl-CoA <=> Hexanoyl-CoA + Acetyl-CoA. Hexanoyl-CoA + Acetyl-CoA <=> CoA + 3-Oxooctanoyl-CoA (R04747, EC 2.3.1.16). Catalysed by acetyl-CoA acyltransferase: Adeh_0359, Adeh_0407.
Step 21: Hexanoyl-CoA <=> trans-Hex-2-enoyl-CoA. Hexanoyl-CoA + FAD <=> trans-Hex-2-enoyl-CoA + FADH2 (R04751, EC 1.3.8.1, 1.3.8.7). Catalysed by butyryl-CoA dehydrogenase: Adeh_1665; acyl-CoA dehydrogenase: Adeh_1132.
Step 22: trans-Hex-2-enoyl-CoA <=> (S)-Hydroxyhexanoyl-CoA. (S)-Hydroxyhexanoyl-CoA <=> trans-Hex-2-enoyl-CoA + H2O (R04749, EC 4.2.1.17). Catalysed by 3-hydroxyacyl-CoA dehydrogenase / enoyl-CoA hydratase / 3-hydroxybutyryl-CoA epimerase: Adeh_0408.
Step 23: (S)-Hydroxyhexanoyl-CoA <=> 3-Oxohexanoyl-CoA. (S)-Hydroxyhexanoyl-CoA + NAD+ <=> 3-Oxohexanoyl-CoA + NADH + H+ (R04748, EC 1.1.1.35). Catalysed by 3-hydroxyacyl-CoA dehydrogenase / enoyl-CoA hydratase / 3-hydroxybutyryl-CoA epimerase: Adeh_0408; 3-hydroxyacyl-CoA dehydrogenase: Adeh_0358.
Step 24: 3-Oxohexanoyl-CoA <=> Butanoyl-CoA + Acetyl-CoA. Acetyl-CoA + Butanoyl-CoA <=> CoA + 3-Oxohexanoyl-CoA (R01177, EC 2.3.1.16, 2.3.1.9). Catalysed by acetyl-CoA C-acetyltransferase: Adeh_2365; acetyl-CoA acyltransferase: Adeh_0359, Adeh_0407.
Step 25: Butanoyl-CoA <=> Crotonoyl-CoA. Butanoyl-CoA + FAD <=> FADH2 + Crotonoyl-CoA (R01175, EC 1.3.8.1, 1.3.8.7). Catalysed by butyryl-CoA dehydrogenase: Adeh_1665; acyl-CoA dehydrogenase: Adeh_1132.
Step 26: Crotonoyl-CoA <=> (S)-3-Hydroxybutanoyl-CoA. (S)-3-Hydroxybutanoyl-CoA <=> Crotonoyl-CoA + H2O (R03026, EC 4.2.1.150, 4.2.1.17). Catalysed by short-chain-enoyl-CoA hydratase: Adeh_1666, Adeh_3742; 3-hydroxyacyl-CoA dehydrogenase / enoyl-CoA hydratase / 3-hydroxybutyryl-CoA epimerase: Adeh_0408.
Step 27: (S)-3-Hydroxybutanoyl-CoA <=> Acetoacetyl-CoA. (S)-3-Hydroxybutanoyl-CoA + NAD+ <=> Acetoacetyl-CoA + NADH + H+ (R01975, EC 1.1.1.35). Catalysed by 3-hydroxyacyl-CoA dehydrogenase / enoyl-CoA hydratase / 3-hydroxybutyryl-CoA epimerase: Adeh_0408; 3-hydroxyacyl-CoA dehydrogenase: Adeh_0358.
Step 28: Acetoacetyl-CoA <=> Acetyl-CoA. 2 Acetyl-CoA <=> CoA + Acetoacetyl-CoA (R00238, EC 2.3.1.16, 2.3.1.9). Catalysed by acetyl-CoA C-acetyltransferase: Adeh_2365; acetyl-CoA acyltransferase: Adeh_0359, Adeh_0407.

Reaction sequence 3:
Step 1: Acetyl-CoA + Oxaloacetate <=> Citrate. Citrate + CoA <=> Acetyl-CoA + H2O + Oxaloacetate (R00351, EC 2.3.3.1). Catalysed by citrate synthase: Adeh_3670.
Step 2: Citrate <=> Isocitrate. Citrate <=> cis-Aconitate + H2O (R01325, EC 4.2.1.3). Catalysed by aconitate hydratase: Adeh_3665; aconitate hydratase 2 / 2-methylisocitrate dehydratase: Adeh_1179. Then: Isocitrate <=> cis-Aconitate + H2O (R01900, EC 4.2.1.3). Catalysed by aconitate hydratase: Adeh_3665; aconitate hydratase 2 / 2-methylisocitrate dehydratase: Adeh_1179. Alternatively: Citrate <=> Isocitrate (R01324, EC 4.2.1.3). Catalysed by aconitate hydratase: Adeh_3665; aconitate hydratase 2 / 2-methylisocitrate dehydratase: Adeh_1179.
Step 3: Isocitrate <=> 2-Oxoglutarate. Isocitrate + NADP+ <=> Oxalosuccinate + NADPH + H+ (R01899, EC 1.1.1.42). Catalysed by isocitrate dehydrogenase: Adeh_1625, Adeh_2227. Then: Oxalosuccinate <=> 2-Oxoglutarate + CO2 (R00268, EC 1.1.1.42). Catalysed by isocitrate dehydrogenase: Adeh_1625, Adeh_2227. Alternatively: Isocitrate + NADP+ <=> 2-Oxoglutarate + CO2 + NADPH + H+ (R00267, EC 1.1.1.42). Catalysed by isocitrate dehydrogenase: Adeh_1625, Adeh_2227.
Step 4: 2-Oxoglutarate + Enzyme N6-(lipoyl)lysine => [Dihydrolipoyllysine-residue succinyltransferase] S-succinyldihydrolipoyllysine. 2-Oxoglutarate + Thiamin diphosphate <=> 3-Carboxy-1-hydroxypropyl-ThPP + CO2 (R00621, EC 1.2.4.2). Catalysed by 2-oxoglutarate dehydrogenase E1 component: Adeh_0781. Then: 3-Carboxy-1-hydroxypropyl-ThPP + Enzyme N6-(lipoyl)lysine <=> [Dihydrolipoyllysine-residue succinyltransferase] S-succinyldihydrolipoyllysine + Thiamin diphosphate (R03316, EC 1.2.4.2). Catalysed by 2-oxoglutarate dehydrogenase E1 component: Adeh_0781. Alternatively: 2-Oxoglutarate + Enzyme N6-(lipoyl)lysine <=> [Dihydrolipoyllysine-residue succinyltransferase] S-succinyldihydrolipoyllysine + CO2 (R01700, EC 1.2.4.2). Catalysed by 2-oxoglutarate dehydrogenase E1 component: Adeh_0781.
Step 5: [Dihydrolipoyllysine-residue succinyltransferase] S-succinyldihydrolipoyllysine => Succinyl-CoA + Enzyme N6-(dihydrolipoyl)lysine. Succinyl-CoA + Enzyme N6-(dihydrolipoyl)lysine <=> CoA + [Dihydrolipoyllysine-residue succinyltransferase] S-succinyldihydrolipoyllysine (R02570, EC 2.3.1.61). Catalysed by 2-oxoglutarate dehydrogenase E2 component (dihydrolipoamide succinyltransferase): Adeh_0782.
Step 6: Enzyme N6-(dihydrolipoyl)lysine <=> Enzyme N6-(lipoyl)lysine. Enzyme N6-(dihydrolipoyl)lysine + NAD+ <=> Enzyme N6-(lipoyl)lysine + NADH + H+ (R07618, EC 1.8.1.4). Catalysed by dihydrolipoyl dehydrogenase: Adeh_1822.
* Alternative to steps 4-5: 2-Oxoglutarate <=> Succinyl-CoA. 2 Reduced ferredoxin + Succinyl-CoA + CO2 + 2 H+ <=> 2 Oxidized ferredoxin + 2-Oxoglutarate + CoA (R01197, EC 1.2.7.11, 1.2.7.3). Catalysed by 2-oxoglutarate/2-oxoacid ferredoxin oxidoreductase subunit alpha: Adeh_1959, Adeh_1962, Adeh_3013; 2-oxoglutarate/2-oxoacid ferredoxin oxidoreductase subunit beta: Adeh_1958, Adeh_1961, Adeh_3012; 2-oxoglutarate ferredoxin oxidoreductase subunit delta: Adeh_1960; 2-oxoglutarate ferredoxin oxidoreductase subunit gamma: Adeh_1957.
Step 7: Succinyl-CoA <=> Succinate. ATP + Succinate + CoA <=> ADP + Orthophosphate + Succinyl-CoA (R00405, EC 6.2.1.5). Catalysed by succinyl-CoA synthetase alpha subunit: Adeh_1628; succinyl-CoA synthetase beta subunit: Adeh_1627. Alternatively: Succinyl-CoA + Acetate <=> Acetyl-CoA + Succinate (R10343, EC 2.8.3.18). Catalysed by succinyl-CoA:acetate CoA-transferase: Adeh_1288.
Step 8: Succinate <=> Fumarate. Quinone + Succinate <=> Hydroquinone + Fumarate (R02164, EC 1.3.5.1). Catalysed by succinate dehydrogenase flavoprotein subunit: Adeh_2637, Adeh_2933; succinate dehydrogenase iron-sulfur subunit: Adeh_2638, Adeh_2932; succinate dehydrogenase cytochrome b subunit: Adeh_2636, Adeh_2934.
Step 9: Fumarate <=> (S)-Malate. (S)-Malate <=> Fumarate + H2O (R01082, EC 4.2.1.2). Catalysed by fumarate hydratase, class I: Adeh_2068; fumarate hydratase subunit beta: Adeh_0264; fumarate hydratase, class II: Adeh_2602.
Step 10: (S)-Malate <=> Oxaloacetate. (S)-Malate + NAD+ <=> Oxaloacetate + NADH + H+ (R00342, EC 1.1.1.37). Catalysed by malate dehydrogenase: Adeh_1626, Adeh_2226.

Reaction sequence 4:
Step 1: beta-D-Glucose 6-phosphate <=> D-Glucono-1,5-lactone 6-phosphate. beta-D-Glucose 6-phosphate + NADP+ <=> D-Glucono-1,5-lactone 6-phosphate + NADPH + H+ (R02736, EC 1.1.1.363, 1.1.1.49). Catalysed by glucose-6-phosphate 1-dehydrogenase: Adeh_1439. Alternatively: beta-D-Glucose 6-phosphate + NAD+ <=> D-Glucono-1,5-lactone 6-phosphate + NADH + H+ (R10907, EC 1.1.1.363). Catalysed by glucose-6-phosphate 1-dehydrogenase: Adeh_1439.
Step 2: D-Glucono-1,5-lactone 6-phosphate <=> 6-Phospho-D-gluconate. D-Glucono-1,5-lactone 6-phosphate + H2O <=> 6-Phospho-D-gluconate (R02035, EC 3.1.1.31). Catalysed by 6-phosphogluconolactonase: Adeh_1440.
Step 3: 6-Phospho-D-gluconate <=> D-Ribulose 5-phosphate. 6-Phospho-D-gluconate + NADP+ <=> D-Ribulose 5-phosphate + CO2 + NADPH + H+ (R01528, EC 1.1.1.44). Catalysed by 6-phosphogluconate dehydrogenase: Adeh_1438. Alternatively: 6-Phospho-D-gluconate + NAD+ <=> D-Ribulose 5-phosphate + CO2 + NADH + H+ (R10221, EC 1.1.1.343). Catalysed by 6-phosphogluconate dehydrogenase: Adeh_1438.
Step 4: D-Ribulose 5-phosphate <=> D-Xylulose 5-phosphate (R01529, EC 5.1.3.1). Catalysed by ribulose-phosphate 3-epimerase: Adeh_3971.
Step 5: From the product of step 3: D-Ribulose 5-phosphate <=> D-Ribose 5-phosphate. D-Ribose 5-phosphate <=> D-Ribulose 5-phosphate (R01056, EC 5.3.1.6). Catalysed by ribose 5-phosphate isomerase B: Adeh_2745.
Step 6: D-Ribose 5-phosphate + D-Xylulose 5-phosphate <=> Sedoheptulose 7-phosphate + D-Glyceraldehyde 3-phosphate. Sedoheptulose 7-phosphate + D-Glyceraldehyde 3-phosphate <=> D-Ribose 5-phosphate + D-Xylulose 5-phosphate (R01641, EC 2.2.1.1). Catalysed by transketolase: Adeh_0289.
Step 7: Sedoheptulose 7-phosphate + D-Glyceraldehyde 3-phosphate <=> D-Erythrose 4-phosphate + D-Fructose 6-phosphate (R08575, EC 2.2.1.2). Catalysed by transaldolase: Adeh_4063.
Step 8: D-Erythrose 4-phosphate + D-Xylulose 5-phosphate <=> D-Fructose 6-phosphate + D-Glyceraldehyde 3-phosphate. D-Fructose 6-phosphate + D-Glyceraldehyde 3-phosphate <=> D-Erythrose 4-phosphate + D-Xylulose 5-phosphate (R01067, EC 2.2.1.1). Catalysed by transketolase: Adeh_0289.
Step 9: D-Fructose 6-phosphate <=> alpha-D-Glucose 6-phosphate. alpha-D-Glucose 6-phosphate <=> D-Fructose 6-phosphate (R13199, EC 5.3.1.9). Catalysed by glucose-6-phosphate isomerase: Adeh_3080.
Step 10: alpha-D-Glucose 6-phosphate <=> beta-D-Glucose 6-phosphate (R02739, EC 5.3.1.9). Catalysed by glucose-6-phosphate isomerase: Adeh_3080.

Reaction sequence 5:
Step 1: Pyruvate <=> (S)-2-Acetolactate. (S)-2-Acetolactate + CO2 <=> 2 Pyruvate (R00226, EC 2.2.1.6). Catalysed by acetolactate synthase I/II/III large subunit: Adeh_1978; acetolactate synthase I/III small subunit: Adeh_1977.
Step 2: (S)-2-Acetolactate <=> 3-Hydroxy-3-methyl-2-oxobutanoic acid (R05071, EC 1.1.1.86). Catalysed by ketol-acid reductoisomerase: Adeh_1976.
Step 3: 3-Hydroxy-3-methyl-2-oxobutanoic acid => (R)-2,3-Dihydroxy-3-methylbutanoate. (R)-2,3-Dihydroxy-3-methylbutanoate + NADP+ <=> 3-Hydroxy-3-methyl-2-oxobutanoic acid + NADPH + H+ (R04440, EC 1.1.1.86). Catalysed by ketol-acid reductoisomerase: Adeh_1976.
* Alternative to steps 2-3: (S)-2-Acetolactate => (R)-2,3-Dihydroxy-3-methylbutanoate. (R)-2,3-Dihydroxy-3-methylbutanoate + NADP+ <=> (S)-2-Acetolactate + NADPH + H+ (R04439, EC 1.1.1.86). Catalysed by ketol-acid reductoisomerase: Adeh_1976.
Step 4: (R)-2,3-Dihydroxy-3-methylbutanoate <=> 3-Methyl-2-oxobutanoic acid. (R)-2,3-Dihydroxy-3-methylbutanoate <=> 3-Methyl-2-oxobutanoic acid + H2O (R04441, EC 4.2.1.9). Catalysed by dihydroxy-acid dehydratase: Adeh_4111.
Step 5: 3-Methyl-2-oxobutanoic acid <=> L-Valine. L-Valine + 2-Oxoglutarate <=> 3-Methyl-2-oxobutanoic acid + L-Glutamate (R01214, EC 2.6.1.42). Catalysed by branched-chain amino acid aminotransferase: Adeh_1052, Adeh_2654, Adeh_3428.
Step 6: New starting compound: 2-Oxobutanoate <=> (S)-2-Aceto-2-hydroxybutanoate. Pyruvate + 2-Oxobutanoate <=> (S)-2-Aceto-2-hydroxybutanoate + CO2 (R08648, EC 2.2.1.6). Catalysed by acetolactate synthase I/II/III large subunit: Adeh_1978; acetolactate synthase I/III small subunit: Adeh_1977.
Step 7: (S)-2-Aceto-2-hydroxybutanoate <=> (R)-3-Hydroxy-3-methyl-2-oxopentanoate (R05069, EC 1.1.1.86). Catalysed by ketol-acid reductoisomerase: Adeh_1976.
Step 8: (R)-3-Hydroxy-3-methyl-2-oxopentanoate => (R)-2,3-Dihydroxy-3-methylpentanoate. (R)-2,3-Dihydroxy-3-methylpentanoate + NADP+ <=> (R)-3-Hydroxy-3-methyl-2-oxopentanoate + NADPH + H+ (R05068, EC 1.1.1.86). Catalysed by ketol-acid reductoisomerase: Adeh_1976.
Step 9: (R)-2,3-Dihydroxy-3-methylpentanoate <=> (S)-3-Methyl-2-oxopentanoic acid. (R)-2,3-Dihydroxy-3-methylpentanoate <=> (S)-3-Methyl-2-oxopentanoic acid + H2O (R05070, EC 4.2.1.9). Catalysed by dihydroxy-acid dehydratase: Adeh_4111.
Step 10: (S)-3-Methyl-2-oxopentanoic acid <=> L-Isoleucine. L-Isoleucine + 2-Oxoglutarate <=> (S)-3-Methyl-2-oxopentanoic acid + L-Glutamate (R02199, EC 2.6.1.42). Catalysed by branched-chain amino acid aminotransferase: Adeh_1052, Adeh_2654, Adeh_3428.

Reaction sequence 6:
Step 1: L-Glutamate <=> L-Glutamyl-tRNA(Glu). tRNA(Glu) + L-Glutamate + ATP <=> L-Glutamyl-tRNA(Glu) + Diphosphate + AMP (R05578, EC 6.1.1.17). Catalysed by glutamyl-tRNA synthetase: Adeh_0295, Adeh_2597.
Step 2: L-Glutamyl-tRNA(Glu) <=> (S)-4-Amino-5-oxopentanoate. L-Glutamyl-tRNA(Glu) + NADPH + H+ <=> (S)-4-Amino-5-oxopentanoate + tRNA(Glu) + NADP+ (R04109, EC 1.2.1.70). Catalysed by glutamyl-tRNA reductase: Adeh_1994, Adeh_2493.
Step 3: (S)-4-Amino-5-oxopentanoate <=> 5-Aminolevulinate. 5-Aminolevulinate <=> (S)-4-Amino-5-oxopentanoate (R02272, EC 5.4.3.8). Catalysed by glutamate-1-semialdehyde 2,1-aminomutase: Adeh_4344.
Step 4: 5-Aminolevulinate <=> Porphobilinogen. 2 5-Aminolevulinate <=> Porphobilinogen + 2 H2O (R00036, EC 4.2.1.24). Catalysed by porphobilinogen synthase: Adeh_2452.
Step 5: Porphobilinogen <=> Hydroxymethylbilane. 4 Porphobilinogen + H2O <=> Hydroxymethylbilane + 4 Ammonia (R00084, EC 2.5.1.61). Catalysed by hydroxymethylbilane synthase: Adeh_2492.
Step 6: Hydroxymethylbilane <=> Uroporphyrinogen III. Hydroxymethylbilane <=> Uroporphyrinogen III + H2O (R03165, EC 4.2.1.75). Catalysed by uroporphyrinogen-III synthase: Adeh_2491.
Step 7: Uroporphyrinogen III <=> Coproporphyrinogen III. Uroporphyrinogen III <=> Coproporphyrinogen III + 4 CO2 (R03197, EC 4.1.1.37). Catalysed by uroporphyrinogen decarboxylase: Adeh_1088.
Step 8: Coproporphyrinogen III <=> Protoporphyrinogen IX. Coproporphyrinogen III + Oxygen <=> Protoporphyrinogen IX + 2 CO2 + 2 H2O (R03220, EC 1.3.3.3). Catalysed by coproporphyrinogen III oxidase: Adeh_2014. Alternatively: Coproporphyrinogen III + 2 S-Adenosyl-L-methionine <=> Protoporphyrinogen IX + 2 CO2 + 2 L-Methionine + 2 5'-Deoxyadenosine (R06895, EC 1.3.98.3). Catalysed by oxygen-independent coproporphyrinogen III oxidase: Adeh_1089.
Step 9: Protoporphyrinogen IX <=> Protoporphyrin. Protoporphyrinogen IX + 3 Oxygen <=> Protoporphyrin + 3 Hydrogen peroxide (R03222, EC 1.3.3.4). Catalysed by protoporphyrinogen/coproporphyrinogen III oxidase: Adeh_0584.
Step 10: Protoporphyrin <=> Heme. Protoporphyrin + Fe2+ <=> Heme + 2 H+ (R00310, EC 4.98.1.1). Catalysed by protoporphyrin/coproporphyrin ferrochelatase: Adeh_1090.

Reaction sequence 7:
Step 1: alpha-D-Glucose <=> alpha-D-Glucose 6-phosphate. ATP + alpha-D-Glucose <=> ADP + alpha-D-Glucose 6-phosphate (R01786, EC 2.7.1.2). Catalysed by glucokinase: Adeh_0161.
Step 2: alpha-D-Glucose 6-phosphate <=> D-Fructose 6-phosphate. Reaction R13199 (Adeh_3080), as in step 9 of reaction sequence 4.
Step 3: D-Fructose 6-phosphate <=> D-Fructose 1,6-bisphosphate. ATP + D-Fructose 6-phosphate <=> ADP + D-Fructose 1,6-bisphosphate (R00756, EC 2.7.1.11). Catalysed by ATP-dependent phosphofructokinase / diphosphate-dependent phosphofructokinase: Adeh_2085.
Step 4: D-Fructose 1,6-bisphosphate <=> Glycerone phosphate + D-Glyceraldehyde 3-phosphate (R01068, EC 4.1.2.13). Catalysed by fructose-bisphosphate aldolase, class I: Adeh_2510.
Step 5: Glycerone phosphate <=> D-Glyceraldehyde 3-phosphate. D-Glyceraldehyde 3-phosphate <=> Glycerone phosphate (R01015, EC 5.3.1.1). Catalysed by triosephosphate isomerase (TIM): Adeh_1532.
Step 6: D-Glyceraldehyde 3-phosphate <=> 3-Phospho-D-glyceroyl phosphate. D-Glyceraldehyde 3-phosphate + Orthophosphate + NAD+ <=> 3-Phospho-D-glyceroyl phosphate + NADH + H+ (R01061, EC 1.2.1.12). Catalysed by glyceraldehyde 3-phosphate dehydrogenase (phosphorylating): Adeh_1530.
Step 7: 3-Phospho-D-glyceroyl phosphate <=> 3-Phospho-D-glycerate. ATP + 3-Phospho-D-glycerate <=> ADP + 3-Phospho-D-glyceroyl phosphate (R01512, EC 2.7.2.3). Catalysed by phosphoglycerate kinase: Adeh_1531.
Step 8: 3-Phospho-D-glycerate <=> 2-Phospho-D-glycerate. 2-Phospho-D-glycerate <=> 3-Phospho-D-glycerate (R01518, EC 5.4.2.12). Catalysed by 2,3-bisphosphoglycerate-independent phosphoglycerate mutase: Adeh_0235, Adeh_2477.
Step 9: 2-Phospho-D-glycerate <=> Phosphoenolpyruvate. 2-Phospho-D-glycerate <=> Phosphoenolpyruvate + H2O (R00658, EC 4.2.1.11). Catalysed by enolase 1/2/3: Adeh_1642.
Step 10: Phosphoenolpyruvate <=> Pyruvate. ATP + Pyruvate <=> ADP + Phosphoenolpyruvate (R00200, EC 2.7.1.40). Catalysed by pyruvate kinase: Adeh_4234.

Reaction sequence 8:
Step 1: L-Aspartate <=> 4-Phospho-L-aspartate. ATP + L-Aspartate <=> ADP + 4-Phospho-L-aspartate (R00480, EC 2.7.2.4). Catalysed by aspartate kinase: Adeh_1815, Adeh_3589.
Step 2: 4-Phospho-L-aspartate <=> L-Aspartate 4-semialdehyde. L-Aspartate 4-semialdehyde + Orthophosphate + NADP+ <=> 4-Phospho-L-aspartate + NADPH + H+ (R02291, EC 1.2.1.11). Catalysed by aspartate-semialdehyde dehydrogenase: Adeh_0382, Adeh_3578.
Step 3: L-Aspartate 4-semialdehyde <=> (2S,4S)-4-Hydroxy-2,3,4,5-tetrahydrodipicolinate. L-Aspartate 4-semialdehyde + Pyruvate <=> (2S,4S)-4-Hydroxy-2,3,4,5-tetrahydrodipicolinate + H2O (R10147, EC 4.3.3.7). Catalysed by 4-hydroxy-tetrahydrodipicolinate synthase: Adeh_4069.
Step 4: (2S,4S)-4-Hydroxy-2,3,4,5-tetrahydrodipicolinate <=> 2,3,4,5-Tetrahydrodipicolinate. 2,3,4,5-Tetrahydrodipicolinate + NAD+ + H2O <=> (2S,4S)-4-Hydroxy-2,3,4,5-tetrahydrodipicolinate + NADH + H+ (R04198, EC 1.17.1.8). Catalysed by 4-hydroxy-tetrahydrodipicolinate reductase: Adeh_4068. Alternatively: 2,3,4,5-Tetrahydrodipicolinate + NADP+ + H2O <=> (2S,4S)-4-Hydroxy-2,3,4,5-tetrahydrodipicolinate + NADPH + H+ (R04199, EC 1.17.1.8). Catalysed by 4-hydroxy-tetrahydrodipicolinate reductase: Adeh_4068.
Step 5: 2,3,4,5-Tetrahydrodipicolinate <=> N-Succinyl-2-L-amino-6-oxoheptanedioate. Succinyl-CoA + 2,3,4,5-Tetrahydrodipicolinate + H2O <=> CoA + N-Succinyl-2-L-amino-6-oxoheptanedioate (R04365, EC 2.3.1.117). Catalysed by 2,3,4,5-tetrahydropyridine-2,6-dicarboxylate N-succinyltransferase: Adeh_3829.

Name of this pathway: Metabolic pathways - Anaeromyxobacter dehalogenans 2CP-C
KEGG pathway ade01100
Class: Pathway map
